Methionine Metabolism in Treponema medium ATCC 700293
Subsystem of EMBL GEMs Treponema medium ATCC 700293, a genome-scale metabolic model of Treponema medium ATCC 700293. It holds 9 reactions and 4 genes.
The model file names no subsystems; reactions are grouped by the subsystem or pathway that their identifiers have in BiGG, VMH, KEGG or MetaCyc, so a group may be only a fragment of its pathway.

reaction | equation | compartment | EC | gene rule | PMID
AHCYSNS: S-adenosylhomocysteine nucleosidase | S-Adenosyl-L-homocysteine + H2O => Adenine + S-Ribosyl-L-homocysteine | cytosol | 3.2.2.9 | WP_016523269.1 | -
CYSTL: Cystathionine b-lyase | L-Cystathionine + H2O => L-Homocysteine + Ammonium + Pyruvate | cytosol | 4.4.1.8 | WP_016522976.1 | -
CYSTS: Cystathionine beta synthase | L-Homocysteine + L-Serine => L-Cystathionine + H2O | cytosol | 4.2.1.22 | - | -
METS_1: METS | 5-Methyltetrahydrofolate + L-Homocysteine => L-Methionine + 5,6,7,8-Tetrahydrofolate | cytosol | 2.1.1.13 | - | -
METAT: Methionine adenosyltransferase | ATP + H2O + L-Methionine => S-Adenosyl-L-methionine + Phosphate + Diphosphate | cytosol | 2.5.1.6 | WP_016522483.1 | -
METOX1s: Methionine oxidation (spontaneous) | Hydrogen peroxide + L-Methionine => H2O + L-Methionine Sulfoxide | cytosol | - | none (spontaneous) | -
METSOXR1: L-methionine-S-oxide reductase | L-Methionine Sulfoxide + Reduced thioredoxin => H2O + L-Methionine + Oxidized thioredoxin | cytosol | 1.8.4.14 | WP_016523364.1 | -
METOX2s: Methionine oxidation 2 (spontaneous) | Hydrogen peroxide + L-Methionine => H2O + L-methionine-R-sulfoxide | cytosol | - | none (spontaneous) | -
METSOXR2: L-methionine-R-sulfoxide reductase | L-methionine-R-sulfoxide + Reduced thioredoxin => H2O + L-Methionine + Oxidized thioredoxin | cytosol | 1.8.4.14 | WP_016523364.1 | -

Genes: WP_016523269.1, WP_016522976.1, WP_016522483.1, WP_016523364.1